Cardiolipin Biosynthesis CL(16:0/16:1(9Z)/16:0/18:2(9Z,11Z)) (SMP0301665)

Organism: Mus musculus
Category: Metabolite Pathway / Metabolic

Description:
Cardiolipin (CL) is an important component of the inner mitochondrial membrane where it constitutes about 20% of the total lipid composition. It is essential for the optimal function of numerous enzymes that are involved in mitochondrial energy metabolism (Wikipedia). Cardiolipin biosynthesis occurs mainly in the mitochondria, but there also exists an alternative synthesis route for CDP-diacylglycerol that takes place in the endoplasmic reticulum. This second route may supplement this pathway. All membrane-localized enzymes are coloured dark green in the image. First, dihydroxyacetone phosphate (or glycerone phosphate) from glycolysis is used by the cytosolic enzyme glycerol-3-phosphate dehydrogenase [NAD(+)] to synthesize sn-glycerol 3-phosphate. Second, the mitochondrial outer membrane enzyme glycerol-3-phosphate acyltransferase esterifies an acyl-group to the sn-1 position of sn-glycerol 3-phosphate to form 1-acyl-sn-glycerol 3-phosphate (lysophosphatidic acid or LPA). Third, the enzyme 1-acyl-sn-glycerol-3-phosphate acyltransferase converts LPA into phosphatidic acid (PA or 1,2-diacyl-sn-glycerol 3-phosphate) by esterifying an acyl-group to the sn-2 position of the glycerol backbone. PA is then transferred to the inner mitochondrial membrane to continue cardiolipin synthesis. Fourth, magnesium-dependent phosphatidate cytidylyltransferase catalyzes the conversion of PA into CDP-diacylglycerol. Fifth, CDP-diacylglycerol--glycerol-3-phosphate 3-phosphatidyltransferase synthesizes phosphatidylglycerophosphate (PGP). Sixth, phosphatidylglycerophosphatase and protein-tyrosine phosphatase dephosphorylates PGP to form phosphatidylglycerol (PG). Last, cardiolipin synthase catalyzes the synthesis of cardiolipin by transferring a phosphatidyl group from a second CDP-diacylglycerol to PG. It requires a divalent metal cation cofactor.

References:
PMID 3027100, PMID 3755721, PMID 3015943, PMID 1721057, PMID 16682971, PMID 16141072